AGORA2 Lactococcus lactis subsp lactis KF147: Inositol phosphate metabolism
Organism: Lactococcus lactis subsp lactis KF147
3 reactions and 1 gene.
Reactions are grouped by the subsystem they have in other AGORA2 strains.

- Water + 1D-myo-inositol 1-phosphate(2-) -> myo-inositol + hydrogenphosphate in the cytoplasm. Myo-Inositol 1-Phosphatase (EC 3.1.3.25), encoded by LLKF_RS02675.
- Water + 1D-myo-inositol 3-phosphate(2-) -> myo-inositol + hydrogenphosphate in the cytoplasm. Myo-Inositol 3-Phosphatase (EC 3.1.3.25), encoded by LLKF_RS02675.
- Water + 1D-myo-inositol 4-phosphate(2-) -> myo-inositol + hydrogenphosphate in the cytoplasm. Myo-Inositol 4-Phosphatase (EC 3.1.3.25), encoded by LLKF_RS02675.